One subsystem of Gut microbiome atlas model msp_1144c, a genome-scale metabolic model of Bacteroidales bacterium M7 (metagenomic species pangenome msp_1144c): 10 reactions.
The model file names no subsystems; reactions are grouped by the subsystem or pathway that their identifiers have in BiGG, VMH, KEGG or MetaCyc, so a group may be only a fragment of its pathway.

1. 5'-deoxy-5-fluorocytidine aminohydrolase, EC 3.5.4.5
   NH3 + Doxifluridine => H2O + H+ + 5'-Deoxy-5-fluorocytidine  (cytosol)

2. 5-fluorouridine:phosphate alpha-D-ribosyltransferase, EC 2.4.2.3
   Ribose 1-phosphate + 5-FU <=> Phosphate + H+ + 5-Fluorouridine  (cytosol)

3. ATP:5-fluorouridine 5'-phosphotransferase, EC 2.7.1.48
   ATP + 5-Fluorouridine <=> ADP + 5-Fluorouridine monophosphate  (cytosol)

4. 5-fluorouridine monophosphate:diphosphate, EC 2.4.2.10
   PRPP + 5-FU => PPi + 5-Fluorouridine monophosphate  (cytosol)

5. ATP:5-fluorodeoxyuridine 5'-phosphotransferase, EC 2.7.1.21
   ATP + Floxuridine => ADP + 5-Fluorodeoxyuridine monophosphate  (cytosol)

6. 6-thioinosine 5'-monophosphate:diphosphate, EC 2.4.2.8
   PRPP + Mercaptopurine <=> PPi + 6-Thioinosine 5'-monophosphate  (cytosol)

7. 6-thioinosine 5'-monophosphate:NAD+ oxidoreductase, EC 1.1.1.205
   H2O + NAD + 6-Thioinosine 5'-monophosphate <=> NADH + H+ + 6-Thioxanthine 5'-monophosphate  (cytosol)

8. 6-methylthiopurine 5'-monophosphate ribonucleotide:diphosphate, EC 2.4.2.8
   PRPP + 6-Methylmercaptopurine => PPi + 6-Methylthioinosine-5'-monophosphate  (cytosol)

9. 6-thioguanosine monophosphate:diphosphate, EC 2.4.2.8
   PRPP + Thioguanine <=> PPi + 6-Thioguanosine monophosphate  (cytosol)

10. 6-thioxanthine 5'-monophosphate:L-glutamine amido-ligase, EC 6.3.5.2
   PPi + AMP + L-Glutamate + H+ + 6-Thioguanosine monophosphate => H2O + ATP + L-Glutamine + 6-Thioxanthine 5'-monophosphate  (cytosol)

Subsystem: Drug metabolism - other enzymes